One subsystem of Gut microbiome atlas model msp_0336, a genome-scale metabolic model of Bacteroides fluxus (metagenomic species pangenome msp_0336): 4 reactions.
The model file names no subsystems; reactions are grouped by the subsystem or pathway that their identifiers have in BiGG, VMH, KEGG or MetaCyc, so a group may be only a fragment of its pathway.

1. octanoyl-[acp]:protein N6-octanoyltransferase, EC 2.3.1.181
   Octanoyl-ACP + Apoprotein => H+ + ACP + Protein N6-(octanoyl)lysine  (cytosol)

2. protein N6-(octanoyl)lysine:sulfur sulfurtransferase, EC 2.8.1.8
   2 S-Adenosyl-L-methionine + 2 S + Protein N6-(octanoyl)lysine => 2 L-Methionine + 2 5'-Deoxyadenosine + Protein N6-(lipoyl)lysine  (cytosol)

3. ATP:lipoate adenylyltransferase, EC 2.7.7.63
   ATP + H+ + Lipoate <=> PPi + Lipoyl-AMP  (cytosol)

4. rxn07585, EC 2.7.7.63
   Lipoyl-AMP + Apoprotein => AMP + H+ + Protein N6-(lipoyl)lysine  (cytosol)

Subsystem: Lipoic acid metabolism